One subsystem of SRR9219986.asm1 (Gibbons-Lab/2021_microbiome_course_data), a genome-scale metabolic model of an organism or community that the file does not name: 10 reactions and 20 genes.
The model file names no subsystems; reactions are grouped by the subsystem or pathway that their identifiers have in BiGG, VMH, KEGG or MetaCyc, so a group may be only a fragment of its pathway.

1. Alanine racemase, EC 5.1.1.1
   L-Alanine <=> D-Alanine  (cytosol)
   Genes: k141_16_8 or k141_57_9 or k141_99_29

2. D-Amino acid dehydrogenase, EC 1.4.99.1
   D-Alanine + FAD + H2O => FADH2 + Ammonium + Pyruvate  (cytosol)
   Genes: k141_16_7

3. L-alanine transaminase, EC 2.6.1.2
   2-Oxoglutarate + L-Alanine <=> L-Glutamate + Pyruvate  (cytosol)
   Genes: k141_23_43 or k141_32_14 or k141_59_158

4. Aspartate transaminase, EC 2.6.1.1
   2-Oxoglutarate + L-Aspartate <=> L-Glutamate + Oxaloacetate  (cytosol)
   Genes: k141_172_3 or k141_192_3 or k141_23_43 or k141_32_14 or k141_36_31 or k141_59_158 or k141_91_70 or k141_99_30

5. L-asparaginase, EC 3.5.1.1, 3.5.1.38, 3.5.5.4
   L-Asparagine + H2O => L-Aspartate + Ammonium  (periplasm)
   Genes: k141_172_152 or k141_180_11

6. L-asparaginase, EC 3.5.1.1, 3.5.1.38, 3.5.5.4
   L-Asparagine + H2O => L-Aspartate + Ammonium  (cytosol)
   Genes: k141_172_152 or k141_180_11 or k141_230_57 or k141_58_45

7. Asparagine synthase (glutamine-hydrolysing), EC 6.3.5.4
   L-Aspartate + ATP + L-Glutamine + H2O => AMP + L-Asparagine + L-Glutamate + H+ + Diphosphate  (cytosol)
   Genes: k141_58_45 or k141_59_104

8. Asparagine synthetase, EC 6.3.1.1, 6.3.5.4
   L-Aspartate + ATP + Ammonium => AMP + L-Asparagine + H+ + Diphosphate  (cytosol)
   Genes: k141_180_11 or k141_29_3 or k141_59_104

9. L-aspartate oxidase, EC 1.4.3.16, 1.4.3.2
   L-Aspartate + H2O + O2 => Hydrogen peroxide + Ammonium + Oxaloacetate  (cytosol)
   Genes: k141_210_71

10. L-aspartase, EC 4.3.1.1
   L-Aspartate => Fumarate + Ammonium  (cytosol)
   Genes: k141_55_5

Subsystem: Alanine and Aspartate Metabolism